One subsystem of AGORA2 Acinetobacter baumannii NIPH 615, a genome-scale metabolic model of Acinetobacter baumannii NIPH 615, version 2.01: 3 reactions and 1 gene.

reaction | equation | compartment | EC | gene rule | PMID
Myo-Inositol 1-Phosphatase | H2O + 1D-myo-inositol 1-phosphate(2-) -> myo-inositol + phosphate | cytosol | 3.1.3.25 | F978_RS22545 | -
Myo-Inositol 3-Phosphatase | H2O + 1D-myo-inositol 3-phosphate(2-) -> myo-inositol + phosphate | cytosol | 3.1.3.25 | F978_RS22545 | -
Myo-Inositol 4-Phosphatase | H2O + 1D-myo-inositol 4-phosphate(2-) -> myo-inositol + phosphate | cytosol | 3.1.3.25 | F978_RS22545 | -

Subsystem: Inositol phosphate metabolism